filtered-Reactions.tbl (DriesClose/Validation-PaRMMoSaHN): PWY-8404
Organism: an organism or community that the file does not name
19 reactions and 10 genes.

reaction | equation | compartment | EC | gene rule | PMID
rxn00459_c0: 2-phospho-D-glycerate hydro-lyase (phosphoenolpyruvate-forming) | 2-Phospho-D-glycerate <-> H2O + Phosphoenolpyruvate | cytosol | 4.2.1.11 | BCPNCO_03815 | -
rxn00148_c0: ATP:pyruvate 2-O-phosphotransferase | H+ + ADP + Phosphoenolpyruvate -> Pyruvate + ATP | cytosol | 2.7.1.40 | BCPNCO_02830 or BCPNCO_05470 | -
rxn00304_c0: GTP:pyruvate 2-O-phosphotransferase | H+ + Phosphoenolpyruvate + GDP -> Pyruvate + GTP | cytosol | 2.7.1.40 | BCPNCO_02830 or BCPNCO_05470 | -
rxn00411_c0: CTP:pyruvate 2-O-phosphotransferase | H+ + Phosphoenolpyruvate + CDP -> Pyruvate + CTP | cytosol | 2.7.1.40 | BCPNCO_02830 or BCPNCO_05470 | -
rxn00460_c0: UTP:pyruvate 2-O-phosphotransferase | H+ + UDP + Phosphoenolpyruvate -> Pyruvate + UTP | cytosol | 2.7.1.40 | BCPNCO_02830 or BCPNCO_05470 | -
rxn00517_c0: ITP:pyruvate 2-O-phosphotransferase | H+ + Phosphoenolpyruvate + IDP -> Pyruvate + ITP | cytosol | 2.7.1.40 | BCPNCO_02830 or BCPNCO_05470 | -
rxn00840_c0: dATP:pyruvate 2-O-phosphotransferase | H+ + Phosphoenolpyruvate + dADP -> Pyruvate + dATP | cytosol | 2.7.1.40 | BCPNCO_02830 or BCPNCO_05470 | -
rxn01354_c0: dGTP:pyruvate 2-O-phosphotransferase | H+ + Phosphoenolpyruvate + dGDP -> Pyruvate + dGTP | cytosol | 2.7.1.40 | BCPNCO_02830 or BCPNCO_05470 | -
rxn01667_c0: NTP:pyruvate O2-phosphotransferase | H+ + Phosphoenolpyruvate + NDP -> Pyruvate + NTP | cytosol | 2.7.1.40 | BCPNCO_02830 or BCPNCO_05470 | -
rxn00786_c0: D-fructose-1,6-bisphosphate D-glyceraldehyde-3-phosphate-lyase (glycerone-phosphate-forming) | D-fructose-1,6-bisphosphate <-> Glycerone-phosphate + Glyceraldehyde3-phosphate | cytosol | 4.1.2.13, 4.1.2.7 | BCPNCO_04390 or BCPNCO_19440 | -
rxn00747_c0: D-glyceraldehyde-3-phosphate aldose-ketose-isomerase | Glyceraldehyde3-phosphate <-> Glycerone-phosphate | cytosol | 5.3.1.1 | BCPNCO_03805 | -
rxn01334_c0: Sedoheptulose 1,7-bisphosphate D-glyceraldehyde-3-phosphate-lyase | Sedoheptulose 1,7-bisphosphate <-> Glycerone-phosphate + D-Erythrose4-phosphate | cytosol | 4.1.2.13, 4.1.2.7 | BCPNCO_04390 or BCPNCO_19440 | -
rxn01870_c0: D-Fructose 1-phosphate D-glyceraldehyde-3-phosphate-lyase | D-fructose-1-phosphate <-> Glycerone-phosphate + D-Glyceraldehyde | cytosol | 4.1.2.13, 4.1.2.7 | BCPNCO_04390 or BCPNCO_19440 | -
rxn15116_c0: beta-D-fructose-1,6-bisphosphate D-glyceraldehyde-3-phosphate-lyase (glycerone-phosphate-forming) | 1,6-di-O-phosphonato-beta-D-fructofuranose <-> Glycerone-phosphate + Glyceraldehyde3-phosphate | cytosol | 4.1.2.13, 4.1.2.7 | BCPNCO_04390 or BCPNCO_19440 | -
rxn00781_c0: D-Glyceraldehyde-3-phosphate:NAD+ oxidoreductase(phosphorylating) | Phosphate + NAD + Glyceraldehyde3-phosphate <-> H+ + NADH + 1,3-Bisphospho-D-glycerate | cytosol | 1.2.1.12 | BCPNCO_03795 | -
rxn01100_c0: ATP:3-phospho-D-glycerate 1-phosphotransferase | ATP + 3-Phosphoglycerate <-> ADP + 1,3-Bisphospho-D-glycerate | cytosol | 2.7.2.3 | BCPNCO_03800 | -
rxn01104_c0: 2,3-bisphospho-D-glycerate 2-phosphohydrolase | H2O + DPG -> Phosphate + 2 H+ + 3-Phosphoglycerate | cytosol | 5.4.2.11, 3.1.3.13 | BCPNCO_14045 | -
rxn01106_c0: 2-Phospho-D-glycerate 2,3-phosphomutase | 2-Phospho-D-glycerate <-> 3-Phosphoglycerate | cytosol | 5.4.2.12 | BCPNCO_03810 or BCPNCO_14045 | -
rxn02936_c0: 3-Phospho-D-erythronate hydro-lyase | 3-Phospho-D-erythronate <-> H2O + Phosphoenol-4-deoxy-3-tetrulosonate | cytosol | 4.2.1.11 | BCPNCO_03815 | -